2702.446 (emmamglass/bacterialvaginosis_interactions): Methane metabolism
Organism: Gardnerella vaginalis
3 reactions and 3 genes.
The model file names no subsystems; reactions are grouped by the subsystem or pathway that their identifiers have in BiGG, VMH, KEGG or MetaCyc, so a group may be only a fragment of its pathway.
Gene identifiers with a prefix, such as cthm:CFE_0172, appear to be sequence matches in KEGG and can belong to other species.

- Reducedferredoxin + CO2 + 3 H+ <-> CO + Oxidizedferredoxin + H2O in the cytosol. carbon-monoxide,water:ferredoxin oxidoreductase (EC 1.2.7.4), encoded by cthm:CFE_0172.
- Glycerone-phosphate + Glyceraldehyde3-phosphate <-> D-fructose-1,6-bisphosphate in the cytosol. Fructose-Bisphosphate Aldolase, Putative (EC 4.1.2.13), encoded by gva:HMPREF0424_0114.
- H4MPT + L-Serine <-> 5,10-Methylenetetrahydromethanopterin + H2O + Glycine in the cytosol. 5,10-methylenetetrahydromethanopterin:glycine hydroxymethyltransferase (EC 2.1.2.-, 2.1.2.1), encoded by emt:CPZ25_004365.